Cardiolipin Biosynthesis CL(10:0/16:0/18:0/22:0) (SMP0178175)

Organism: Homo sapiens
Category: Metabolite Pathway / Metabolic

Summary:
Cardiolipin (CL) is an important component of the inner mitochondrial membrane where it constitutes about 20% of the total lipid composition. It is essential for the optimal function of numerous enzymes that are involved in mitochondrial energy metabolism (Wikipedia). Cardiolipin biosynthesis occurs mainly in the mitochondria, but there also exists an alternative synthesis route for CDP-diacylglycerol that takes place in the endoplasmic reticulum. This second route may supplement this pathway. All membrane-localized enzymes are coloured dark green in the image. First, dihydroxyacetone phosphate (or glycerone phosphate) from glycolysis is used by the cytosolic enzyme glycerol-3-phosphate dehydrogenase [NAD(+)] to synthesize sn-glycerol 3-phosphate. Second, the mitochondrial outer membrane enzyme glycerol-3-phosphate acyltransferase esterifies an acyl-group to the sn-1 position of sn-glycerol 3-phosphate to form 1-acyl-sn-glycerol 3-phosphate (lysophosphatidic acid or LPA). Third, the enzyme 1-acyl-sn-glycerol-3-phosphate acyltransferase converts LPA into phosphatidic acid (PA or 1,2-diacyl-sn-glycerol 3-phosphate) by esterifying an acyl-group to the sn-2 position of the glycerol backbone. PA is then transferred to the inner mitochondrial membrane to continue cardiolipin synthesis. Fourth, magnesium-dependent phosphatidate cytidylyltransferase catalyzes the conversion of PA into CDP-diacylglycerol. Fifth, CDP-diacylglycerol--glycerol-3-phosphate 3-phosphatidyltransferase synthesizes phosphatidylglycerophosphate (PGP). Sixth, phosphatidylglycerophosphatase and protein-tyrosine phosphatase dephosphorylates PGP to form phosphatidylglycerol (PG). Last, cardiolipin synthase catalyzes the synthesis of cardiolipin by transferring a phosphatidyl group from a second CDP-diacylglycerol to PG. It requires a divalent metal cation cofactor.

Reactions among these elements:
1. Dihydroxyacetone phosphate + NADH => Glycerol 3-phosphate + NAD; catalysed by Glycerol-3-phosphate dehydrogenase [NAD(+)], cytoplasmic (GPD1)
2. Decanoyl-CoA + Glycerol 3-phosphate => Coenzyme A + LysoPA(10:0/0:0); catalysed by Glycerol-3-phosphate acyltransferase (GPAM), glycerol-3-phosphate acyltransferase

Proteins:
Glycerol-3-phosphate dehydrogenase [NAD(+)], cytoplasmic (GPD1, P21695); 1-Acyl-sn-glycerol-3-phosphate acyltransferase epsilon (AGPAT5, Q9NUQ2); Phosphatidate cytidylyltransferase 2 (CDS2, O95674); CDP-diacylglycerol--glycerol-3-phosphate 3-phosphatidyltransferase, mitochondrial (PGS1, Q32NB8); Phosphatidylglycerophosphatase and protein-tyrosine phosphatase 1 (PTPMT1, Q8WUK0); Cardiolipin synthase (CRLS1, Q9UJA2)

Metabolites:
CDP-DG(10:0/16:0); CDP-DG(18:0/22:0); CL(10:0/16:0/18:0/22:0); Cytidine monophosphate; Cytidine triphosphate; Decanoyl-CoA; Dihydroxyacetone phosphate; Glycerol 3-phosphate; LysoPA(10:0/0:0); NAD; NADH; PA(10:0/16:0); PG(16:0/16:0); PGP(10:0/16:0)

References:
PMID 16678169, PMID 21173190, PMID 22409430, PMID 16460752, PMID 24549054, PMID 7772607, PMID 14702039, PMID 17974005